# De Novo Triacylglycerol Biosynthesis TG(i-19:0/i-20:0/22:0) (SMP0039742, PW040646)

Organism: Homo sapiens
Category: Metabolite Pathway / Metabolic

## Description
A triglyceride (TG, triacylglycerol, TAG, or triacylglyceride) is an ester derived from glycerol and three fatty acids. Triglycerides are the main constituents of body fat in humans and other animals, as well as vegetable fat. They are also present in the blood to enable the bidirectional transference of adipose fat and blood glucose from the liver, and are a major component of human skin oils. (Wikipedia) De novo biosynthesis of triglycerides is also known as the phosphatidic acid pathway, and it is mainly associated with the liver and adipose tissue. All membrane-localized enzymes are coloured dark green in the image. First, dihydroxyacetone phosphate (or glycerone phosphate) from glycolysis is used by the cytosolic enzyme glycerol-3-phosphate dehydrogenase [NAD(+)] to synthesize sn-glycerol 3-phosphate. Second, the mitochondrial outer membrane enzyme glycerol-3-phosphate acyltransferase esterifies an acyl-group to the sn-1 position of sn-glycerol 3-phosphate to form 1-acyl-sn-glycerol 3-phosphate (lysophosphatidic acid or LPA). The next three steps are localized to the endoplasmic reticulum membrane. The enzyme 1-acyl-sn-glycerol-3-phosphate acyltransferase converts LPA into phosphatidic acid (1,2-diacyl-sn-glycerol 3-phosphate) by esterifying an acyl-group to the sn-2 position of the glycerol backbone. Next, magnesium-dependent phosphatidate phosphatase catalyzes the conversion of phosphatidic acid into diacylglycerol. Last, the enzyme diacylglycerol O-acyltransferase synthesizes triacylglycerol from diacylglycerol and a fatty acyl-CoA.

## Proteins
Glycerol-3-phosphate acyltransferase 1, mitochondrial (GPAM, Q9HCL2); Glycerol-3-phosphate dehydrogenase [NAD(+)], cytoplasmic (GPD1, P21695); 1-acyl-sn-glycerol-3-phosphate acyltransferase alpha (AGPAT1, Q99943); Diacylglycerol O-acyltransferase 1 (DGAT1, O75907); Phosphatidate phosphatase LPIN1 (LPIN1, Q14693)

## Metabolites
Coenzyme A; DG(i-19:0/i-20:0/0:0); Dihydroxyacetone phosphate; Docosanoyl-CoA; Glycerol 3-phosphate; Hydrogen Ion; Isoeicosanoyl-CoA; Isononadecanoyl-CoA; LPA(i-19:0/0:0); NAD; NADH; PA(i-19:0/i-20:0); Phosphate; TG(i-19:0/i-20:0/22:0); Water

## Reactions
1. NADH + Dihydroxyacetone phosphate + Hydrogen Ion => NAD + Glycerol 3-phosphate; catalyst: Glycerol-3-phosphate dehydrogenase [NAD(+)], cytoplasmic (GPD1)
2. Isononadecanoyl-CoA + Glycerol 3-phosphate => Coenzyme A + LPA(i-19:0/0:0); catalyst: Glycerol-3-phosphate acyltransferase 1, mitochondrial (GPAM)
3. LPA(i-19:0/0:0) + Isoeicosanoyl-CoA => Coenzyme A + PA(i-19:0/i-20:0); catalyst: 1-acyl-sn-glycerol-3-phosphate acyltransferase alpha (AGPAT1)
4. PA(i-19:0/i-20:0) + Water => DG(i-19:0/i-20:0/0:0) + Phosphate; catalyst: Phosphatidate phosphatase LPIN1 (LPIN1)
5. Docosanoyl-CoA + DG(i-19:0/i-20:0/0:0) => Coenzyme A + TG(i-19:0/i-20:0/22:0); catalyst: Diacylglycerol O-acyltransferase 1 (DGAT1)

## Linked pathways
Glycolysis via Dihydroxyacetone phosphate

## References
PMID 18238778, PMID 21873652, PMID 16214399, PMID 8944226, PMID 24549054, PMID 7772607, PMID 14702039, PMID 17974005